AGORA2 Campylobacter jejuni subsp jejuni P854: genome-scale metabolic model of Campylobacter jejuni subsp jejuni P854 (version 2.01)
AGORA2 reconstructs the metabolism of human-associated microbes: drafts from KBase/ModelSEED refined with the DEMETER pipeline (Heinken et al. 2023, PMID 36658342).

The model has 1282 reactions, 1322 metabolites and 609 genes. Metabolites by compartment: cytosol 1120, extracellular space 101, periplasm 101.

Subsystems (reactions, genes):
- Transport, periplasmatic: 198, 0
- Glycerophospholipid metabolism: 134, 34
- Exchange/demand reaction: 109, 104
- Fatty acid synthesis: 99, 7
- Nucleotide interconversion: 40, 26
- Lipopolysaccharide biosynthesis: 30, 21
- Arginine and proline metabolism: 27, 33
- Folate metabolism: 26, 23
- Valine, leucine, and isoleucine metabolism: 25, 17
- Xenobiotics metabolism: 24, 18
- Cell wall biosynthesis: 23, 30
- Citric acid cycle: 20, 21
- Peptide metabolism: 18, 3
- Ubiquinone and other terpenoid-quinone biosynthesis: 17, 0
- Glycolysis/gluconeogenesis: 17, 25
- Reactions with no subsystem: 17, 9
- Glycine, serine, alanine, and threonine metabolism: 16, 27
- Vitamin B6 metabolism: 15, 13
- Methionine and cysteine metabolism: 14, 13
- Histidine metabolism: 14, 15
- Miscellaneous: 13, 19
- Pyruvate metabolism: 13, 17
- Lysine metabolism: 13, 16
- Tryptophan metabolism: 13, 13
- Terpenoid backbone biosynthesis: 13, 11
- Flavonoid, isoflavonoid, and polyphenol metabolism: 13, 7
- Vitamin B12 metabolism: 12, 2
- NAD metabolism: 12, 11
- CoA synthesis: 11, 9
- Aminosugar metabolism: 11, 18
- Purine synthesis: 11, 20
- Phenylalanine metabolism: 11, 14
- Purine catabolism: 10, 5
- Vitamin B2 metabolism: 10, 10
- Pyrimidine catabolism: 9, 7
- Propanoate metabolism: 9, 14
- Pentose phosphate pathway: 9, 16
- Alanine and aspartate metabolism: 9, 17
- Glutamate metabolism: 9, 13
- Pyrimidine synthesis: 9, 21
- Fructose and mannose metabolism: 9, 8
- Urea cycle: 8, 9
- Heme synthesis: 8, 9
- Glutathione metabolism: 7, 5
- Sulfur metabolism: 7, 9
- Thiamine metabolism: 7, 10
- Tyrosine metabolism: 6, 15
- Nucleotide sugar metabolism: 6, 8
- Pentose and glucuronate interconversions: 5, 6
- N-glycan degradation: 5, 4
- Biotin metabolism: 5, 8
- Inositol phosphate metabolism: 5, 5
- Unassigned: 5, 4
- Beta-alanine metabolism: 4, 7
- Aminobenzoate degradation: 4, 4
- Atrazine degradation: 4, 3
- Phenylpropanoid biosynthesis: 4, 2
- Drug metabolism: 4, 2
- Galactose metabolism: 4, 11
- Cholesterol metabolism: 4, 2
- O-glycan degradation: 4, 1
- Vitamin A metabolism: 4, 6
- Histone phosphorylation: 4, 4
- Zeatin biosynthesis: 3, 3
- Bile acid metabolism: 3, 1
- Tetrahydrobiopterin metabolism: 3, 3
- Methane metabolism: 3, 2
- Glyoxylate and dicarboxylate metabolism: 3, 4
- Others: 3, 4
- ROS detoxification: 3, 8
- Benzoate degradation: 2, 3
- Fatty acid oxidation: 2, 5
- Nucleotide salvage pathway: 2, 4
- Squalene and cholesterol synthesis: 2, 3
- tRNA Charging: 2, 3
- Geraniol degradation: 2, 3
- Taurine and hypotaurine metabolism: 2, 4
- Limonene and pinene degradation: 2, 2
- Selenoamino acid metabolism: 2, 2
- Butanoate metabolism: 1, 1
- Plant polysaccharide degradation: 1, 1
- Steroid metabolism: 1, 1
- Transport, extracellular: 1, 0
- C5-branched dibasic acid metabolism: 1, 2
- Toluene degradation: 1, 1
- Nitrogen metabolism: 1, 0
- N-glycan metabolism: 1, 0
- Ascorbate and aldarate metabolism: 1, 1
- Nicotine degradation: 1, 1
- Naphthalene degradation: 1, 1
- Cyanoamino acid metabolism: 1, 2
- Oxidative phosphorylation: 1, 2
- Carbon fixation in photosynthetic organisms: 1, 1
- Starch and sucrose metabolism: 1, 3
- Isoquinoline alkaloid biosynthesis: 1, 1
- Bile acid synthesis: 1, 3